Transport, periplasmatic in Bacteroides sp 3 1 23 (part 1 of 5)
Subsystem of AGORA2 Bacteroides sp 3 1 23, a genome-scale metabolic model of Bacteroides sp 3 1 23, version 2.01. It holds 847 reactions.

- 1-hydroxy S-ibuprofen-glucuronide [extracellular space] <=> 1-hydroxy S-ibuprofen-glucuronide [periplasm]. 1-hydroxy S-ibuprofen-glucuronide diffusion extracellular to periplasm, no gene assigned.
- 1-hydroxy S-ibuprofen-glucuronide [periplasm] + proton [periplasm] => 1-hydroxy S-ibuprofen-glucuronide [cytosol] + proton [cytosol]. Glucuronate transport in via proton symport (in),1-hydroxy S-ibuprofen-glucuronide, periplasmatic, no gene assigned.
- 1-hydroxy S-ibuprofen [cytosol] => 1-hydroxy S-ibuprofen [periplasm]. beta-glucuronidase reaction product export,1-hydroxy S-ibuprofen, periplasmatic, no gene assigned.
- 1-hydroxy S-ibuprofen [extracellular space] <=> 1-hydroxy S-ibuprofen [periplasm]. 1-hydroxy S-ibuprofen diffusion extracellular to periplasm, no gene assigned.
- 1-OH-midazolam-glucuronide [extracellular space] <=> 1-OH-midazolam-glucuronide [periplasm]. 1-OH-midazolam-glucuronide diffusion extracellular to periplasm, no gene assigned.
- 1-OH-midazolam-glucuronide [periplasm] + proton [periplasm] => 1-OH-midazolam-glucuronide [cytosol] + proton [cytosol]. Glucuronate transport in via proton symport 1-OH-midazolam-glucuronide, periplasmatic, no gene assigned.
- 1-OH-midazolam [cytosol] => 1-OH-midazolam [periplasm]. beta-glucuronidase reaction product export 1-OH-midazolam, periplasmatic, no gene assigned.
- 1-OH-midazolam [extracellular space] <=> 1-OH-midazolam [periplasm]. 1-OH-midazolam diffusion extracellular to periplasm, no gene assigned.
- 2-hydroxy-atorvastatin-acyl-glucuronide [extracellular space] <=> 2-hydroxy-atorvastatin-acyl-glucuronide [periplasm]. 2-hydroxy-atorvastatin-acyl-glucuronide diffusion extracellular to periplasm, no gene assigned.
- 2-hydroxy-atorvastatin-acyl-glucuronide [periplasm] + proton [periplasm] => 2-hydroxy-atorvastatin-acyl-glucuronide [cytosol] + proton [cytosol]. Glucuronate transport in via proton symport 2-hydroxy-atorvastatin-acyl-glucuronide, periplasmatic, no gene assigned.
- 2-hydroxy-atorvastatin-acid / ortho-hydroxy-atorvastatin acid [cytosol] => 2-hydroxy-atorvastatin-acid / ortho-hydroxy-atorvastatin acid [periplasm]. beta-glucuronidase reaction product export 2-hydroxy-atorvastatin-acid / ortho-hydroxy-atorvastatin acid, periplasmatic, no gene assigned.
- 2-hydroxy-atorvastatin-acid / ortho-hydroxy-atorvastatin acid [extracellular space] <=> 2-hydroxy-atorvastatin-acid / ortho-hydroxy-atorvastatin acid [periplasm]. 2-hydroxy-atorvastatin-acid / ortho-hydroxy-atorvastatin acid diffusion extracellular to periplasm, no gene assigned.
- 2-hydroxy-atorvastatin-lactone-glucuronide [extracellular space] <=> 2-hydroxy-atorvastatin-lactone-glucuronide [periplasm]. 2-hydroxy-atorvastatin-lactone-glucuronide diffusion extracellular to periplasm, no gene assigned.
- 2-hydroxy-atorvastatin-lactone-glucuronide [periplasm] + proton [periplasm] => 2-hydroxy-atorvastatin-lactone-glucuronide [cytosol] + proton [cytosol]. Glucuronate transport in via proton symport 2-hydroxy-atorvastatin-lactone-glucuronide, periplasmatic, no gene assigned.
- 2-hydroxy-atorvastatin-lactone / ortho-hydroxy-atorvastatin lactone [cytosol] => 2-hydroxy-atorvastatin-lactone / ortho-hydroxy-atorvastatin lactone [periplasm]. beta-glucuronidase reaction product export 2-hydroxy-atorvastatin-lactone / ortho-hydroxy-atorvastatin lactone, periplasmatic, no gene assigned.
- 2-hydroxy-atorvastatin-lactone / ortho-hydroxy-atorvastatin lactone [extracellular space] <=> 2-hydroxy-atorvastatin-lactone / ortho-hydroxy-atorvastatin lactone [periplasm]. 2-hydroxy-atorvastatin-lactone / ortho-hydroxy-atorvastatin lactone diffusion extracellular to periplasm, no gene assigned.
- 2-hydroxy S-ibuprofen-glucuronide [extracellular space] <=> 2-hydroxy S-ibuprofen-glucuronide [periplasm]. 2-hydroxy S-ibuprofen-glucuronide diffusion extracellular to periplasm, no gene assigned.
- 2-hydroxy S-ibuprofen-glucuronide [periplasm] + proton [periplasm] => 2-hydroxy S-ibuprofen-glucuronide [cytosol] + proton [cytosol]. Glucuronate transport in via proton symport (in),2-hydroxy S-ibuprofen-glucuronide, periplasmatic, no gene assigned.
- 2-hydroxy-S-ibuprofen [cytosol] => 2-hydroxy-S-ibuprofen [periplasm]. beta-glucuronidase reaction product export,2-hydroxy-S-ibuprofen, periplasmatic, no gene assigned.
- 2-hydroxy-S-ibuprofen [extracellular space] <=> 2-hydroxy-S-ibuprofen [periplasm]. 2-hydroxy-S-ibuprofen diffusion extracellular to periplasm, no gene assigned.
- 2-Hydroxy Carbamazepine Glucuronide [extracellular space] <=> 2-Hydroxy Carbamazepine Glucuronide [periplasm]. 2-Hydroxy Carbamazepine Glucuronide diffusion extracellular to periplasm, no gene assigned.
- 2-Hydroxy Carbamazepine Glucuronide [periplasm] + proton [periplasm] => 2-Hydroxy Carbamazepine Glucuronide [cytosol] + proton [cytosol]. Glucuronate transport in via proton symport 2-Hydroxy Carbamazepine Glucuronide, periplasmatic, no gene assigned.
- 2-Hydroxycarbamazepine [cytosol] => 2-Hydroxycarbamazepine [periplasm]. beta-glucuronidase reaction product export 2-Hydroxycarbamazepine, periplasmatic, no gene assigned.
- 2-Hydroxycarbamazepine [extracellular space] <=> 2-Hydroxycarbamazepine [periplasm]. 2-Hydroxycarbamazepine diffusion extracellular to periplasm, no gene assigned.
- 2-Hydroxymetronidazole Glucuronide [extracellular space] <=> 2-Hydroxymetronidazole Glucuronide [periplasm]. 2-Hydroxymetronidazole Glucuronide diffusion extracellular to periplasm, no gene assigned.
- 2-Hydroxymetronidazole Glucuronide [periplasm] + proton [periplasm] => 2-Hydroxymetronidazole Glucuronide [cytosol] + proton [cytosol]. Glucuronate transport in via proton symport 2-Hydroxymetronidazole Glucuronide, periplasmatic, no gene assigned.
- 2-Hydroxymetronidazole [cytosol] => 2-Hydroxymetronidazole [periplasm]. beta-glucuronidase reaction product export 2-Hydroxymetronidazole, periplasmatic, no gene assigned.
- 2-Hydroxymetronidazole [extracellular space] <=> 2-Hydroxymetronidazole [periplasm]. 2-Hydroxymetronidazole diffusion extracellular to periplasm, no gene assigned.
- 3-hydroxy S-ibuprofen-glucuronide [extracellular space] <=> 3-hydroxy S-ibuprofen-glucuronide [periplasm]. 3-hydroxy S-ibuprofen-glucuronide diffusion extracellular to periplasm, no gene assigned.
- 3-hydroxy S-ibuprofen-glucuronide [periplasm] + proton [periplasm] => 3-hydroxy S-ibuprofen-glucuronide [cytosol] + proton [cytosol]. Glucuronate transport in via proton symport (in),3-hydroxy S-ibuprofen-glucuronide, periplasmatic, no gene assigned.
- 3-hydroxy S-ibuprofen [cytosol] => 3-hydroxy S-ibuprofen [periplasm]. beta-glucuronidase reaction product export,3-hydroxy S-ibuprofen, periplasmatic, no gene assigned.
- 3-hydroxy S-ibuprofen [extracellular space] <=> 3-hydroxy S-ibuprofen [periplasm]. 3-hydroxy S-ibuprofen diffusion extracellular to periplasm, no gene assigned.
- 3-methoxy-acetaminophen [cytosol] => 3-methoxy-acetaminophen [periplasm]. beta-glucuronidase reaction product export 3-methoxy-acetaminophen, periplasmatic, no gene assigned.
- 3-methoxy-acetaminophen [extracellular space] <=> 3-methoxy-acetaminophen [periplasm]. 3-methoxy-acetaminophen diffusion extracellular to periplasm, no gene assigned.
- 3-Hydroxy Carbamazepine Glucuronide [extracellular space] <=> 3-Hydroxy Carbamazepine Glucuronide [periplasm]. 3-Hydroxy Carbamazepine Glucuronide diffusion extracellular to periplasm, no gene assigned.
- 3-Hydroxy Carbamazepine Glucuronide [periplasm] + proton [periplasm] => 3-Hydroxy Carbamazepine Glucuronide [cytosol] + proton [cytosol]. Glucuronate transport in via proton symport 3-Hydroxy Carbamazepine Glucuronide, periplasmatic, no gene assigned.
- 3-Hydroxycarbamazepine [cytosol] => 3-Hydroxycarbamazepine [periplasm]. beta-glucuronidase reaction product export 3-Hydroxycarbamazepine, periplasmatic, no gene assigned.
- 3-Hydroxycarbamazepine [extracellular space] <=> 3-Hydroxycarbamazepine [periplasm]. 3-Hydroxycarbamazepine diffusion extracellular to periplasm, no gene assigned.
- 3-Hydroxydesloratadine Glucuronide [extracellular space] <=> 3-Hydroxydesloratadine Glucuronide [periplasm]. 3-Hydroxydesloratadine Glucuronide diffusion extracellular to periplasm, no gene assigned.
- 3-Hydroxydesloratadine Glucuronide [periplasm] + proton [periplasm] => 3-Hydroxydesloratadine Glucuronide [cytosol] + proton [cytosol]. Glucuronate transport in via proton symport 3-Hydroxydesloratadine Glucuronide, periplasmatic, no gene assigned.
- 3-Hydroxydesloratadine [cytosol] => 3-Hydroxydesloratadine [periplasm]. beta-glucuronidase reaction product export 3-Hydroxydesloratadine, periplasmatic, no gene assigned.
- 3-Hydroxydesloratadine [extracellular space] <=> 3-Hydroxydesloratadine [periplasm]. 3-Hydroxydesloratadine diffusion extracellular to periplasm, no gene assigned.
- 3-Hydroxy N-Desethylamiodarone Glucuronide (3-Hydroxy_MDEA_Glc) (M15) [extracellular space] <=> 3-Hydroxy N-Desethylamiodarone Glucuronide (3-Hydroxy_MDEA_Glc) (M15) [periplasm]. 3-Hydroxy N-Desethylamiodarone Glucuronide (3-Hydroxy_MDEA_Glc) (M15) diffusion extracellular to periplasm, no gene assigned.
- 3-Hydroxy N-Desethylamiodarone Glucuronide (3-Hydroxy_MDEA_Glc) (M15) [periplasm] + proton [periplasm] => 3-Hydroxy N-Desethylamiodarone Glucuronide (3-Hydroxy_MDEA_Glc) (M15) [cytosol] + proton [cytosol]. Glucuronate transport in via proton symport 3-Hydroxy N-Desethylamiodarone Glucuronide (3-Hydroxy_MDEA_Glc) (M15), periplasmatic, no gene assigned.
- 3-Hydroxy N-Desethylamiodarone (3-Hydroxy_MDEA) (M8) [cytosol] => 3-Hydroxy N-Desethylamiodarone (3-Hydroxy_MDEA) (M8) [periplasm]. beta-glucuronidase reaction product export 3-Hydroxy N-Desethylamiodarone (3-Hydroxy_MDEA) (M8), periplasmatic, no gene assigned.
- 3-Hydroxy N-Desethylamiodarone (3-Hydroxy_MDEA) (M8) [extracellular space] <=> 3-Hydroxy N-Desethylamiodarone (3-Hydroxy_MDEA) (M8) [periplasm]. 3-Hydroxy N-Desethylamiodarone (3-Hydroxy_MDEA) (M8) diffusion extracellular to periplasm, no gene assigned.
- 3-Hydroxymorphinan O-Glucuronide [extracellular space] <=> 3-Hydroxymorphinan O-Glucuronide [periplasm]. 3-Hydroxymorphinan O-Glucuronide diffusion extracellular to periplasm, no gene assigned.
- 3-Hydroxymorphinan O-Glucuronide [periplasm] + proton [periplasm] => 3-Hydroxymorphinan O-Glucuronide [cytosol] + proton [cytosol]. Glucuronate transport in via proton symport 3-Hydroxymorphinan O-Glucuronide, periplasmatic, no gene assigned.
- 3-Hydroxymorphinan [cytosol] => 3-Hydroxymorphinan [periplasm]. beta-glucuronidase reaction product export 3-Hydroxymorphinan, periplasmatic, no gene assigned.
- 3-Hydroxymorphinan [extracellular space] <=> 3-Hydroxymorphinan [periplasm]. 3-Hydroxymorphinan diffusion extracellular to periplasm, no gene assigned.
- 4-Dehydroxytempol 1-O-Glucuronide [extracellular space] <=> 4-Dehydroxytempol 1-O-Glucuronide [periplasm]. 4-Dehydroxytempol 1-O-Glucuronide diffusion extracellular to periplasm, no gene assigned.
- 4-Dehydroxytempol 1-O-Glucuronide [periplasm] + proton [periplasm] => 4-Dehydroxytempol 1-O-Glucuronide [cytosol] + proton [cytosol]. Glucuronate transport in via proton symport 4-Dehydroxytempol 1-O-Glucuronide, periplasmatic, no gene assigned.
- 4-Dehydroxytempol [cytosol] => 4-Dehydroxytempol [periplasm]. beta-glucuronidase reaction product export 4-Dehydroxytempol, periplasmatic, no gene assigned.
- 4-Dehydroxytempol [extracellular space] <=> 4-Dehydroxytempol [periplasm]. 4-Dehydroxytempol diffusion extracellular to periplasm, no gene assigned.
- 4-OH-midazolam-glucuronide [extracellular space] <=> 4-OH-midazolam-glucuronide [periplasm]. 4-OH-midazolam-glucuronide diffusion extracellular to periplasm, no gene assigned.
- 4-OH-midazolam-glucuronide [periplasm] + proton [periplasm] => 4-OH-midazolam-glucuronide [cytosol] + proton [cytosol]. Glucuronate transport in via proton symport 4-OH-midazolam-glucuronide, periplasmatic, no gene assigned.
- 4-OH-midazolam [cytosol] => 4-OH-midazolam [periplasm]. beta-glucuronidase reaction product export 4-OH-midazolam, periplasmatic, no gene assigned.
- 4-OH-midazolam [extracellular space] <=> 4-OH-midazolam [periplasm]. 4-OH-midazolam diffusion extracellular to periplasm, no gene assigned.
- 4-Hydroxydiclofenac Glucuronide [extracellular space] <=> 4-Hydroxydiclofenac Glucuronide [periplasm]. 4-Hydroxydiclofenac Glucuronide diffusion extracellular to periplasm, no gene assigned.
- 4-Hydroxydiclofenac Glucuronide [periplasm] + proton [periplasm] => 4-Hydroxydiclofenac Glucuronide [cytosol] + proton [cytosol]. Glucuronate transport in via proton symport 4-Hydroxydiclofenac Glucuronide, periplasmatic, no gene assigned.
- 4-Hydroxydiclofenac [cytosol] => 4-Hydroxydiclofenac [periplasm]. beta-glucuronidase reaction product export 4-Hydroxydiclofenac, periplasmatic, no gene assigned.
- 4-Hydroxydiclofenac [extracellular space] <=> 4-Hydroxydiclofenac [periplasm]. 4-Hydroxydiclofenac diffusion extracellular to periplasm, no gene assigned.
- 4-Hydroxybenzyl Ketoprofen Glucuronide [extracellular space] <=> 4-Hydroxybenzyl Ketoprofen Glucuronide [periplasm]. 4-Hydroxybenzyl Ketoprofen Glucuronide diffusion extracellular to periplasm, no gene assigned.
- 4-Hydroxybenzyl Ketoprofen Glucuronide [periplasm] + proton [periplasm] => 4-Hydroxybenzyl Ketoprofen Glucuronide [cytosol] + proton [cytosol]. Glucuronate transport in via proton symport 4-Hydroxybenzyl Ketoprofen Glucuronide, periplasmatic, no gene assigned.
- 4-Hydroxybenzyl Ketoprofen [cytosol] => 4-Hydroxybenzyl Ketoprofen [periplasm]. beta-glucuronidase reaction product export 4-Hydroxybenzyl Ketoprofen, periplasmatic, no gene assigned.
- 4-Hydroxybenzyl Ketoprofen [extracellular space] <=> 4-Hydroxybenzyl Ketoprofen [periplasm]. 4-Hydroxybenzyl Ketoprofen diffusion extracellular to periplasm, no gene assigned.
- 4-Hydroxy Levamisole Glucuronide [extracellular space] <=> 4-Hydroxy Levamisole Glucuronide [periplasm]. 4-Hydroxy Levamisole Glucuronide diffusion extracellular to periplasm, no gene assigned.
- 4-Hydroxy Levamisole Glucuronide [periplasm] + proton [periplasm] => 4-Hydroxy Levamisole Glucuronide [cytosol] + proton [cytosol]. Glucuronate transport in via proton symport 4-Hydroxy Levamisole Glucuronide, periplasmatic, no gene assigned.
- 4-Hydroxy Levamisole (M1) [cytosol] => 4-Hydroxy Levamisole (M1) [periplasm]. beta-glucuronidase reaction product export 4-Hydroxy Levamisole (M1), periplasmatic, no gene assigned.
- 4-Hydroxy Levamisole (M1) [extracellular space] <=> 4-Hydroxy Levamisole (M1) [periplasm]. 4-Hydroxy Levamisole (M1) diffusion extracellular to periplasm, no gene assigned.
- 4-Hydroxymethamphetamine Glucuronide [extracellular space] <=> 4-Hydroxymethamphetamine Glucuronide [periplasm]. 4-Hydroxymethamphetamine Glucuronide diffusion extracellular to periplasm, no gene assigned.
- 4-Hydroxymethamphetamine Glucuronide [periplasm] + proton [periplasm] => 4-Hydroxymethamphetamine Glucuronide [cytosol] + proton [cytosol]. Glucuronate transport in via proton symport 4-Hydroxymethamphetamine Glucuronide, periplasmatic, no gene assigned.
- 4-Hydroxymethamphetamine [cytosol] => 4-Hydroxymethamphetamine [periplasm]. beta-glucuronidase reaction product export 4-Hydroxymethamphetamine, periplasmatic, no gene assigned.
- 4-Hydroxymethamphetamine [extracellular space] <=> 4-Hydroxymethamphetamine [periplasm]. 4-Hydroxymethamphetamine diffusion extracellular to periplasm, no gene assigned.
- 4-Hydroxypropranolol Glucuronide [extracellular space] <=> 4-Hydroxypropranolol Glucuronide [periplasm]. 4-Hydroxypropranolol Glucuronide diffusion extracellular to periplasm, no gene assigned.
- 4-Hydroxypropranolol Glucuronide [periplasm] + proton [periplasm] => 4-Hydroxypropranolol Glucuronide [cytosol] + proton [cytosol]. Glucuronate transport in via proton symport 4-Hydroxypropranolol Glucuronide, periplasmatic, no gene assigned.
- 4-Hydroxypropanolol [cytosol] => 4-Hydroxypropanolol [periplasm]. beta-glucuronidase reaction product export 4-Hydroxypropanolol, periplasmatic, no gene assigned.
- 4-Hydroxypropanolol [extracellular space] <=> 4-Hydroxypropanolol [periplasm]. 4-Hydroxypropanolol diffusion extracellular to periplasm, no gene assigned.
- 4-Hydroxy Triazolam Glucuronide [extracellular space] <=> 4-Hydroxy Triazolam Glucuronide [periplasm]. 4-Hydroxy Triazolam Glucuronide diffusion extracellular to periplasm, no gene assigned.
- 4-Hydroxy Triazolam Glucuronide [periplasm] + proton [periplasm] => 4-Hydroxy Triazolam Glucuronide [cytosol] + proton [cytosol]. Glucuronate transport in via proton symport 4-Hydroxy Triazolam Glucuronide, periplasmatic, no gene assigned.
- 4-Hydroxytriazolam [cytosol] => 4-Hydroxytriazolam [periplasm]. beta-glucuronidase reaction product export 4-Hydroxytriazolam, periplasmatic, no gene assigned.
- 4-Hydroxytriazolam [extracellular space] <=> 4-Hydroxytriazolam [periplasm]. 4-Hydroxytriazolam diffusion extracellular to periplasm, no gene assigned.
- 4-Hydroxyvoriconazole Glucuronide [extracellular space] <=> 4-Hydroxyvoriconazole Glucuronide [periplasm]. 4-Hydroxyvoriconazole Glucuronide diffusion extracellular to periplasm, no gene assigned.
- 4-Hydroxyvoriconazole Glucuronide [periplasm] + proton [periplasm] => 4-Hydroxyvoriconazole Glucuronide [cytosol] + proton [cytosol]. Glucuronate transport in via proton symport 4-Hydroxyvoriconazole Glucuronide, periplasmatic, no gene assigned.
- 4-Hydroxyvoriconazole [cytosol] => 4-Hydroxyvoriconazole [periplasm]. beta-glucuronidase reaction product export 4-Hydroxyvoriconazole, periplasmatic, no gene assigned.
- 4-Hydroxyvoriconazole [extracellular space] <=> 4-Hydroxyvoriconazole [periplasm]. 4-Hydroxyvoriconazole diffusion extracellular to periplasm, no gene assigned.
- 5-hydroxy-fluvastatin-glucuronide [extracellular space] <=> 5-hydroxy-fluvastatin-glucuronide [periplasm]. 5-hydroxy-fluvastatin-glucuronide diffusion extracellular to periplasm, no gene assigned.
- 5-hydroxy-fluvastatin-glucuronide [periplasm] + proton [periplasm] => 5-hydroxy-fluvastatin-glucuronide [cytosol] + proton [cytosol]. Glucuronate transport in via proton symport 5-hydroxy-fluvastatin-glucuronide, periplasmatic, no gene assigned.
- 5-hydroxy-fluvastatin [cytosol] => 5-hydroxy-fluvastatin [periplasm]. beta-glucuronidase reaction product export 5-hydroxy-fluvastatin, periplasmatic, no gene assigned.
- 5-hydroxy-fluvastatin [extracellular space] <=> 5-hydroxy-fluvastatin [periplasm]. 5-hydroxy-fluvastatin diffusion extracellular to periplasm, no gene assigned.
- 5-Hydroxy-Sulfapyridine-O-Glucuronide [extracellular space] <=> 5-Hydroxy-Sulfapyridine-O-Glucuronide [periplasm]. 5-Hydroxy-Sulfapyridine-O-Glucuronide diffusion extracellular to periplasm, no gene assigned.
- 5-Hydroxy-Sulfapyridine-O-Glucuronide [periplasm] + proton [periplasm] => 5-Hydroxy-Sulfapyridine-O-Glucuronide [cytosol] + proton [cytosol]. Glucuronate transport in via proton symport 5-Hydroxy-Sulfapyridine-O-Glucuronide, periplasmatic, no gene assigned.
- 5-Hydroxy-Sulfapyridine [cytosol] => 5-Hydroxy-Sulfapyridine [periplasm]. beta-glucuronidase reaction product export 5-Hydroxy-Sulfapyridine, periplasmatic, no gene assigned.
- 5-Hydroxy-Sulfapyridine [extracellular space] <=> 5-Hydroxy-Sulfapyridine [periplasm]. 5-Hydroxy-Sulfapyridine diffusion extracellular to periplasm, no gene assigned.
- 6-beta-OH-gliclazide-glucuronide [extracellular space] <=> 6-beta-OH-gliclazide-glucuronide [periplasm]. 6-beta-OH-gliclazide-glucuronide diffusion extracellular to periplasm, no gene assigned.
- 6-beta-OH-gliclazide-glucuronide [periplasm] + proton [periplasm] => 6-beta-OH-gliclazide-glucuronide [cytosol] + proton [cytosol]. Glucuronate transport in via proton symport 6-beta-OH-gliclazide-glucuronide, periplasmatic, no gene assigned.
- 6-beta-OH-gliclazide [cytosol] => 6-beta-OH-gliclazide [periplasm]. beta-glucuronidase reaction product export 6-beta-OH-gliclazide, periplasmatic, no gene assigned.
- 6-beta-OH-gliclazide [extracellular space] <=> 6-beta-OH-gliclazide [periplasm]. 6-beta-OH-gliclazide diffusion extracellular to periplasm, no gene assigned.
- 6-hydroxy-fluvastatin-glucuronide [extracellular space] <=> 6-hydroxy-fluvastatin-glucuronide [periplasm]. 6-hydroxy-fluvastatin-glucuronide diffusion extracellular to periplasm, no gene assigned.
- 6-hydroxy-fluvastatin-glucuronide [periplasm] + proton [periplasm] => 6-hydroxy-fluvastatin-glucuronide [cytosol] + proton [cytosol]. Glucuronate transport in via proton symport 6-hydroxy-fluvastatin-glucuronide, periplasmatic, no gene assigned.
- 6-hydroxy-fluvastatin [cytosol] => 6-hydroxy-fluvastatin [periplasm]. beta-glucuronidase reaction product export 6-hydroxy-fluvastatin, periplasmatic, no gene assigned.
- 6-hydroxy-fluvastatin [extracellular space] <=> 6-hydroxy-fluvastatin [periplasm]. 6-hydroxy-fluvastatin diffusion extracellular to periplasm, no gene assigned.
- 7-Aminoclonazepam [extracellular space] <=> 7-Aminoclonazepam [periplasm]. 7-Aminoclonazepam diffusion extracellular to periplasm, no gene assigned.
- 7-Aminoclonazepam [periplasm] <=> 7-Aminoclonazepam [cytosol]. 7-Aminoclonazepam transport, reversible, hypothetical reaction, periplasmatic, no gene assigned.
- 7-beta-OH-gliclazide-glucuronide [extracellular space] <=> 7-beta-OH-gliclazide-glucuronide [periplasm]. 7-beta-OH-gliclazide-glucuronide diffusion extracellular to periplasm, no gene assigned.
- 7-beta-OH-gliclazide-glucuronide [periplasm] + proton [periplasm] => 7-beta-OH-gliclazide-glucuronide [cytosol] + proton [cytosol]. Glucuronate transport in via proton symport (in),7-beta-OH-gliclazide-glucuronide, periplasmatic, no gene assigned.
- 7-beta-OH-gliclazide [cytosol] => 7-beta-OH-gliclazide [periplasm]. beta-glucuronidase reaction product export,7-beta-OH-gliclazide, periplasmatic, no gene assigned.
- 7-beta-OH-gliclazide [extracellular space] <=> 7-beta-OH-gliclazide [periplasm]. 7-beta-OH-gliclazide diffusion extracellular to periplasm, no gene assigned.
- 7-hydroxy-Efavirenz Glucuronide [extracellular space] <=> 7-hydroxy-Efavirenz Glucuronide [periplasm]. 7-hydroxy-Efavirenz Glucuronide diffusion extracellular to periplasm, no gene assigned.
- 7-hydroxy-Efavirenz Glucuronide [periplasm] + proton [periplasm] => 7-hydroxy-Efavirenz Glucuronide [cytosol] + proton [cytosol]. Glucuronate transport in via proton symport 7-hydroxy-Efavirenz Glucuronide, periplasmatic, no gene assigned.
- 7-hydroxy-Efavirenz [cytosol] => 7-hydroxy-Efavirenz [periplasm]. beta-glucuronidase reaction product export 7-hydroxy-Efavirenz, periplasmatic, no gene assigned.
- 7-hydroxy-Efavirenz [extracellular space] <=> 7-hydroxy-Efavirenz [periplasm]. 7-hydroxy-Efavirenz diffusion extracellular to periplasm, no gene assigned.
- 8,14-Dihydroxyefavirenz Glucuronide [extracellular space] <=> 8,14-Dihydroxyefavirenz Glucuronide [periplasm]. 8,14-Dihydroxyefavirenz Glucuronide diffusion extracellular to periplasm, no gene assigned.
- 8,14-Dihydroxyefavirenz Glucuronide [periplasm] + proton [periplasm] => 8,14-Dihydroxyefavirenz Glucuronide [cytosol] + proton [cytosol]. Glucuronate transport in via proton symport 8 14-Dihydroxyefavirenz Glucuronide, periplasmatic, no gene assigned.
- 8,14-Dihydroxyefavirenz [cytosol] => 8,14-Dihydroxyefavirenz [periplasm]. beta-glucuronidase reaction product export 8 14-Dihydroxyefavirenz, periplasmatic, no gene assigned.
- 8,14-Dihydroxyefavirenz [extracellular space] <=> 8,14-Dihydroxyefavirenz [periplasm]. 8,14-Dihydroxyefavirenz diffusion extracellular to periplasm, no gene assigned.
- 8-hydroxy-Efavirenz Glucuronide [extracellular space] <=> 8-hydroxy-Efavirenz Glucuronide [periplasm]. 8-hydroxy-Efavirenz Glucuronide diffusion extracellular to periplasm, no gene assigned.
- 8-hydroxy-Efavirenz Glucuronide [periplasm] + proton [periplasm] => 8-hydroxy-Efavirenz Glucuronide [cytosol] + proton [cytosol]. Glucuronate transport in via proton symport 8-hydroxy-Efavirenz Glucuronide, periplasmatic, no gene assigned.
- 8-hydroxy-Efavirenz [cytosol] => 8-hydroxy-Efavirenz [periplasm]. beta-glucuronidase reaction product export 8-hydroxy-Efavirenz, periplasmatic, no gene assigned.
- 8-hydroxy-Efavirenz [extracellular space] <=> 8-hydroxy-Efavirenz [periplasm]. 8-hydroxy-Efavirenz diffusion extracellular to periplasm, no gene assigned.
- Acetaminophen glucuronide [extracellular space] <=> Acetaminophen glucuronide [periplasm]. Acetaminophen glucuronide diffusion extracellular to periplasm, no gene assigned.
- Acetaminophen glucuronide [periplasm] + proton [periplasm] => Acetaminophen glucuronide [cytosol] + proton [cytosol]. Glucuronate transport in via proton symport Acetaminophen glucuronide, periplasmatic, no gene assigned.
- Acetaminophen Glucuronide [extracellular space] <=> Acetaminophen Glucuronide [periplasm]. Acetaminophen Glucuronide diffusion extracellular to periplasm, no gene assigned.
- Acetaminophen Glucuronide [periplasm] + proton [periplasm] => Acetaminophen Glucuronide [cytosol] + proton [cytosol]. Glucuronate transport in via proton symport Acetaminophen Glucuronide, periplasmatic, no gene assigned.
- acetaminophen/ paracetamol [cytosol] => acetaminophen/ paracetamol [periplasm]. beta-glucuronidase reaction product export Acetaminophen, periplasmatic, no gene assigned.
- acetaminophen/ paracetamol [extracellular space] <=> acetaminophen/ paracetamol [periplasm]. acetaminophen/ paracetamol diffusion extracellular to periplasm, no gene assigned.
- Acetyl 4-Aminobenzoylglycine Glucuronide [extracellular space] <=> Acetyl 4-Aminobenzoylglycine Glucuronide [periplasm]. Acetyl 4-Aminobenzoylglycine Glucuronide diffusion extracellular to periplasm, no gene assigned.
- Acetyl 4-Aminobenzoylglycine Glucuronide [periplasm] + proton [periplasm] => Acetyl 4-Aminobenzoylglycine Glucuronide [cytosol] + proton [cytosol]. Glucuronate transport in via proton symport Acetyl 4-Aminobenzoylglycine Glucuronide, periplasmatic, no gene assigned.
- Acetyl 4-Aminobenzoylglycine [cytosol] => Acetyl 4-Aminobenzoylglycine [periplasm]. beta-glucuronidase reaction product export Acetyl 4-Aminobenzoylglycine, periplasmatic, no gene assigned.
- Acetyl 4-Aminobenzoylglycine [extracellular space] <=> Acetyl 4-Aminobenzoylglycine [periplasm]. Acetyl 4-Aminobenzoylglycine diffusion extracellular to periplasm, no gene assigned.
- Acetate [extracellular space] <=> Acetate [periplasm]. acetate diffusion extracellular to periplasm, no gene assigned.
- Acetate [periplasm] <=> Acetate [cytosol]. acetate transporter, periplasmatic, no gene assigned.
- Adenosine [extracellular space] <=> Adenosine [periplasm]. Adenosine diffusion extracellular to periplasm, no gene assigned.
- Adenosine [periplasm] + proton [periplasm] <=> Adenosine [cytosol] + proton [cytosol]. Adenosine Transport Cnt3, periplasmatic, no gene assigned.
- Adenosylcobalamin [extracellular space] <=> Adenosylcobalamin [periplasm]. Adenosylcobalamin diffusion extracellular to periplasm, no gene assigned.
- Adenosylcobalamin [periplasm] + ATP [cytosol] + Water [cytosol] => Adenosylcobalamin [cytosol] + ADP [cytosol] + proton [cytosol] + hydrogenphosphate [cytosol]. Adenosylcobalamin transport via ABC system, periplasmatic, no gene assigned.
- 4-Hydroxyalprazolam Glucuronide [extracellular space] <=> 4-Hydroxyalprazolam Glucuronide [periplasm]. 4-Hydroxyalprazolam Glucuronide diffusion extracellular to periplasm, no gene assigned.
- 4-Hydroxyalprazolam Glucuronide [periplasm] + proton [periplasm] => 4-Hydroxyalprazolam Glucuronide [cytosol] + proton [cytosol]. Glucuronate transport in via proton symport 4-Hydroxyalprazolam Glucuronide, periplasmatic, no gene assigned.
- 4-Hydroxyalprazolam [cytosol] => 4-Hydroxyalprazolam [periplasm]. beta-glucuronidase reaction product export 4-Hydroxyalprazolam, periplasmatic, no gene assigned.
- 4-Hydroxyalprazolam [extracellular space] <=> 4-Hydroxyalprazolam [periplasm]. 4-Hydroxyalprazolam diffusion extracellular to periplasm, no gene assigned.
- Alpha-Hydroxyalprazolam Glucuronide [extracellular space] <=> Alpha-Hydroxyalprazolam Glucuronide [periplasm]. Alpha-Hydroxyalprazolam Glucuronide diffusion extracellular to periplasm, no gene assigned.
- Alpha-Hydroxyalprazolam Glucuronide [periplasm] + proton [periplasm] => Alpha-Hydroxyalprazolam Glucuronide [cytosol] + proton [cytosol]. Glucuronate transport in via proton symport Alpha-Hydroxyalprazolam Glucuronide, periplasmatic, no gene assigned.
- Alpha-Hydroxyalprazolam [cytosol] => Alpha-Hydroxyalprazolam [periplasm]. beta-glucuronidase reaction product export Alpha-Hydroxyalprazolam, periplasmatic, no gene assigned.
- Alpha-Hydroxyalprazolam [extracellular space] <=> Alpha-Hydroxyalprazolam [periplasm]. Alpha-Hydroxyalprazolam diffusion extracellular to periplasm, no gene assigned.
- Desmethylalfentanil Glucuronide (AM14 Glucuronide) [extracellular space] <=> Desmethylalfentanil Glucuronide (AM14 Glucuronide) [periplasm]. Desmethylalfentanil Glucuronide (AM14 Glucuronide) diffusion extracellular to periplasm, no gene assigned.
- Desmethylalfentanil Glucuronide (AM14 Glucuronide) [periplasm] + proton [periplasm] => Desmethylalfentanil Glucuronide (AM14 Glucuronide) [cytosol] + proton [cytosol]. Glucuronate transport in via proton symport Desmethylalfentanil Glucuronide (AM14 Glucuronide), periplasmatic, no gene assigned.
- Desmethylalfentanil (AM14) [cytosol] => Desmethylalfentanil (AM14) [periplasm]. beta-glucuronidase reaction product export Desmethylalfentanil (AM14), periplasmatic, no gene assigned.
- Desmethylalfentanil (AM14) [extracellular space] <=> Desmethylalfentanil (AM14) [periplasm]. Desmethylalfentanil (AM14) diffusion extracellular to periplasm, no gene assigned.
- AM1c (cyclosporine) [cytosol] => AM1c (cyclosporine) [periplasm]. beta-glucuronidase reaction product export AM1c (cyclosporine), periplasmatic, no gene assigned.
- AM1c (cyclosporine) [extracellular space] <=> AM1c (cyclosporine) [periplasm]. AM1c (cyclosporine) diffusion extracellular to periplasm, no gene assigned.
- AM1c-glucuronide (cyclosporine) [extracellular space] <=> AM1c-glucuronide (cyclosporine) [periplasm]. AM1c-glucuronide (cyclosporine) diffusion extracellular to periplasm, no gene assigned.
- AM1c-glucuronide (cyclosporine) [periplasm] + proton [periplasm] => AM1c-glucuronide (cyclosporine) [cytosol] + proton [cytosol]. Glucuronate transport in via proton symport AM1c-glucuronide (cyclosporine), periplasmatic, no gene assigned.
- N-(4-Hydroxyphenyl)Propanamide Glucuronide (AM5 Glucuronide) [extracellular space] <=> N-(4-Hydroxyphenyl)Propanamide Glucuronide (AM5 Glucuronide) [periplasm]. N-(4-Hydroxyphenyl)Propanamide Glucuronide (AM5 Glucuronide) diffusion extracellular to periplasm, no gene assigned.
- N-(4-Hydroxyphenyl)Propanamide Glucuronide (AM5 Glucuronide) [periplasm] + proton [periplasm] => N-(4-Hydroxyphenyl)Propanamide Glucuronide (AM5 Glucuronide) [cytosol] + proton [cytosol]. Glucuronate transport in via proton symport N-(4-Hydroxyphenyl)Propanamide Glucuronide (AM5 Glucuronide), periplasmatic, no gene assigned.
- N-(4-Hydroxyphenyl)Propanamide (AM5) [cytosol] => N-(4-Hydroxyphenyl)Propanamide (AM5) [periplasm]. beta-glucuronidase reaction product export N-(4-Hydroxyphenyl)Propanamide (AM5), periplasmatic, no gene assigned.